Pseudomonas_E_qingdaonensis_S29_bc29_testmultiplegenomes (TheMEMOLab/SalmonMicrobialGenomeAtlas_SMGA): Exchange and demand reactions
Organism: an organism or community that the file does not name
6 reactions.

Boundary reactions, cytosol, both ways: S-Adenosyl-4-methylthio-2-oxobutanoate.
Boundary reactions, extracellular space, both ways: Methane; L Cystine; Enterochelin; Fe-enterobactin; Ubiquinol-8.